Pyruvate metabolism in Faecalibacterium prausnitzii 1 (metagenomic species pangenome msp_0301)
Subsystem of Gut microbiome atlas model msp_0301, a genome-scale metabolic model of Faecalibacterium prausnitzii 1 (metagenomic species pangenome msp_0301). It holds 8 reactions.
The model file names no subsystems; reactions are grouped by the subsystem or pathway that their identifiers have in BiGG, VMH, KEGG or MetaCyc, so a group may be only a fragment of its pathway.

- PPi + AMP + Phosphoenolpyruvate -> ATP + Phosphate + Pyruvate + H+ in the cytosol. ATP:pyruvate,orthophosphate phosphotransferase (EC 2.7.9.1), no gene assigned.
- CoA + Pyruvate -> Acetyl-CoA + Formate in the cytosol. Acetyl-CoA:formate C-acetyltransferase (EC 2.3.1.54), no gene assigned.
- NAD + L-Malate <-> NADH + CO2 + Pyruvate in the cytosol. (S)-Malate:NADP+ oxidoreductase(oxaloacetate-decarboxylating) (EC 1.1.1.38, 1.1.1.39, 1.1.1.40, 4.1.1.3), no gene assigned.
- NADP + L-Malate <-> NADPH + CO2 + Pyruvate in the cytosol. (S)-Malate:NADP+ oxidoreductase(oxaloacetate-decarboxylating) (EC 1.1.1.38, 1.1.1.39, 1.1.1.40, 4.1.1.3), no gene assigned.
- NADH + Pyruvate + H+ -> NAD + D-Lactate in the cytosol. (R)-Lactate:NAD+ oxidoreductase (EC 1.1.1.28), no gene assigned.
- Oxaloacetate + H+ -> CO2 + Pyruvate in the cytosol. Oxaloacetate carboxy-lyase (EC 4.1.1.3), no gene assigned.
- H2O + (R)-S-Lactoylglutathione -> GSH + H+ + D-Lactate in the cytosol. S-(2-Hydroxyacyl)glutathione hydrolase (EC 3.1.2.6), no gene assigned.
- Phosphoenolpyruvate + NDP -> Pyruvate + NTP in the cytosol. NTP:pyruvate O2-phosphotransferase (EC 2.7.1.40), no gene assigned.